Cardiolipin Biosynthesis CL(16:1(9Z)/18:1(9Z)/18:1(11Z)/18:1(11Z)) (SMP0084098, PW085116)

Organism: Caenorhabditis elegans
Category: Metabolic

Summary:
Cardiolipin (CL) is an important component of the inner mitochondrial membrane where it constitutes about 20% of the total lipid composition. It is essential for the optimal function of numerous enzymes that are involved in mitochondrial energy metabolism (Wikipedia). Cardiolipin biosynthesis occurs mainly in the mitochondria, but there also exists an alternative synthesis route for CDP-diacylglycerol that takes place in the endoplasmic reticulum. This second route may supplement this pathway. All membrane-localized enzymes are coloured dark green in the image. First, dihydroxyacetone phosphate (or glycerone phosphate) from glycolysis is used by the cytosolic enzyme glycerol-3-phosphate dehydrogenase [NAD(+)] to synthesize sn-glycerol 3-phosphate. Second, the mitochondrial outer membrane enzyme glycerol-3-phosphate acyltransferase esterifies an acyl-group to the sn-1 position of sn-glycerol 3-phosphate to form 1-acyl-sn-glycerol 3-phosphate (lysophosphatidic acid or LPA). Third, the enzyme 1-acyl-sn-glycerol-3-phosphate acyltransferase converts LPA into phosphatidic acid (PA or 1,2-diacyl-sn-glycerol 3-phosphate) by esterifying an acyl-group to the sn-2 position of the glycerol backbone. PA is then transferred to the inner mitochondrial membrane to continue cardiolipin synthesis. Fourth, magnesium-dependent phosphatidate cytidylyltransferase catalyzes the conversion of PA into CDP-diacylglycerol. Fifth, CDP-diacylglycerol--glycerol-3-phosphate 3-phosphatidyltransferase synthesizes phosphatidylglycerophosphate (PGP). Sixth, phosphatidylglycerophosphatase and protein-tyrosine phosphatase dephosphorylates PGP to form phosphatidylglycerol (PG). Last, cardiolipin synthase catalyzes the synthesis of cardiolipin by transferring a phosphatidyl group from a second CDP-diacylglycerol to PG.

Steps:
1. NADH + Dihydroxyacetone phosphate + Hydrogen Ion => NAD + Glycerol 3-phosphate; enzyme: Glycerol-3-phosphate dehydrogenase [NAD(+)], cytoplasmic (gpdh-2)
2. Palmitoleyl-CoA + Glycerol 3-phosphate => Coenzyme A + LPA(16:1(9Z)/0:0); enzyme: Probable glycerol-3-phosphate acyltransferase, mitochondrial (acl-6)
3. LPA(16:1(9Z)/0:0) + Oleoyl-CoA => Coenzyme A + PA(16:1(9Z)/18:1(9Z)); enzyme: Putative 1-acyl-sn-glycerol-3-phosphate acyltransferase acl-1 (acl-1)
4. Transport: PA(16:1(9Z)/18:1(9Z)) [Mitochondrial Outer Membrane] => PA(16:1(9Z)/18:1(9Z)) [Mitochondrial Inner Membrane]
5. PA(16:1(9Z)/18:1(9Z)) + Cytidine triphosphate => Pyrophosphate + CDP-DG(16:1(9Z)/18:1(9Z)); enzyme: Phosphatidate cytidylyltransferase (cdgs-1); EC 2.7.7.41
6. Glycerol 3-phosphate + CDP-DG(16:1(9Z)/18:1(9Z)) => Cytidine monophosphate + PGP(16:1(9Z)/18:1(9Z)); enzyme: CDP-diacylglycerol--glycerol-3-phosphate 3-phosphatidyltransferase (pgs-1); EC 2.7.8.5
7. Water + PGP(16:1(9Z)/18:1(9Z)) => PG(16:1(9Z)/18:1(9Z)) + Phosphate; enzyme: Uncharacterized protein (F13D11.3)
8. PG(16:1(9Z)/18:1(9Z)) + CDP-DG(18:1(11Z)/18:1(11Z)) => Cytidine monophosphate + CL(16:1(9Z)/18:1(9Z)/18:1(11Z)/18:1(11Z)); enzyme: Probable cardiolipin synthase (CMP-forming) (crls-1)

Linked pathways:
Glycolysis via Dihydroxyacetone phosphate

Proteins:
Probable glycerol-3-phosphate dehydrogenase 2 (gpdh-2, P34517); Probable cardiolipin synthase (CMP-forming) (crls-1, O01916); Uncharacterized protein (F13D11.3, Q19388); CDP-diacylglycerol--glycerol-3-phosphate 3-phosphatidyltransferase (pgs-1, Q9BL79); Phosphatidate cytidylyltransferase (cdgs-1, P53439); Putative 1-acyl-sn-glycerol-3-phosphate acyltransferase acl-1 (acl-1, Q93841); Probable glycerol-3-phosphate acyltransferase, mitochondrial (acl-6, Q22949)

Metabolites:
CDP-DG(16:1(9Z)/18:1(9Z)); CDP-DG(18:1(11Z)/18:1(11Z)); CL(16:1(9Z)/18:1(9Z)/18:1(11Z)/18:1(11Z)); Coenzyme A; Cytidine monophosphate; Cytidine triphosphate; Dihydroxyacetone phosphate; Glycerol 3-phosphate; Hydrogen Ion; LPA(16:1(9Z)/0:0); NAD; NADH; Oleoyl-CoA; PA(16:1(9Z)/18:1(9Z)); PG(16:1(9Z)/18:1(9Z)); PGP(16:1(9Z)/18:1(9Z)); Palmitoleyl-CoA; Phosphate; Pyrophosphate; Water